SRR22360833_bin.13 (ParkinsonLab/Chicken_microbiome): aromatic biogenic amine degradation (bacteria)
Organism: an organism or community that the file does not name
25 reactions and 1 gene.

- H2O + NADP + 2,5-Dioxopentanoate <=> 2 H+ + 2-Oxoglutarate + NADPH in the cytosol. 2,5-dioxopentanoate:NADP+ 5-oxidoreductase (EC 1.2.1.3, 1.1.1.70), encoded by k141_169840_2058_3320. KEGG R00264; MetaNetX MNXR106443.
- H2O + NAD + Acetaldehyde => 2 H+ + NADH + Acetate in the cytosol. Acetaldehyde:NAD+ oxidoreductase (EC 1.2.1.3, 1.1.1.70), encoded by k141_169840_2058_3320. KEGG R00710; MetaNetX MNXR95749.
- 2 H+ + NADH + beta-Alanine <=> H2O + NAD + 3-Aminopropanal in the cytosol. 3-aminopropanal:NAD+ oxidoreductase (EC 1.2.1.3, 1.1.1.70), encoded by k141_169840_2058_3320. KEGG R00904; MetaNetX MNXR95748.
- H2O + NAD + D-Glyceraldehyde => 2 H+ + NADH + Glycerate in the cytosol. D-Glyceraldehyde:NAD+ oxidoreductase (EC 1.2.1.3, 1.1.1.70), encoded by k141_169840_2058_3320. KEGG R01752; MetaNetX MNXR100310.
- H2O + NADP + 4-Aminobutanal => 2 H+ + NADPH + GABA in the cytosol. 4-Aminobutyraldehyde:NAD+ oxidoreductase (EC 1.2.1.3, 1.1.1.70), encoded by k141_169840_2058_3320. KEGG R01986; MetaNetX MNXR94991.
- H2O + NAD + 4-Aminobutanal => 2 H+ + NADH + GABA in the cytosol. 4-aminobutanal:NAD+ 1-oxidoreductase (EC 1.2.1.3, 1.1.1.70), encoded by k141_169840_2058_3320. KEGG R02549; MetaNetX MNXR95191.
- H2O + NAD + Indoleacetaldehyde <=> 2 H+ + NADH + Indoleacetate in the cytosol. Indole-3-acetaldehyde:NAD+ oxidoreductase (EC 1.2.1.3, 1.1.1.70), encoded by k141_169840_2058_3320. KEGG R02678; MetaNetX MNXR95744.
- H2O + NAD + 2-Propyn-1-al <=> 2 H+ + NADH + Propynoate in the cytosol. 2-Propyn-1-al:NAD+ oxidoreductase (EC 1.2.1.3, 1.1.1.70), encoded by k141_169840_2058_3320. KEGG R02940; MetaNetX MNXR107839.
- 2 H2O + NAD + Glucurone => 3 H+ + NADH + D-Glucarate in the cytosol. D-Glucuronolactone:NAD+ oxidoreductase (EC 1.2.1.3, 1.1.1.70), encoded by k141_169840_2058_3320. KEGG R02957; MetaNetX MNXR95753.
- H2O + NAD + 4-Trimethylammoniobutanal <=> 2 H+ + NADH + gamma-butyrobetaine in the cytosol. 4-Trimethylammoniobutanal:NAD+ 1-oxidoreductase (EC 1.2.1.3, 1.1.1.70), encoded by k141_169840_2058_3320. KEGG R03283; MetaNetX MNXR108074.
- H2O + NAD + Protocatechuatealdehyde <=> 2 H+ + NADH + Homoprotocatechuate in the cytosol. 3,4-Dihydroxyphenylacetaldehyde:NAD+ oxidoreductase (EC 1.2.1.3, 1.1.1.70), encoded by k141_169840_2058_3320. KEGG R03300; MetaNetX MNXR94831.
- H2O + NAD + 3-Oxo-2-methylpropanoate <=> 2 H+ + NADH + Methylmalonate in the cytosol. (S)-Methylmalonate semialdehyde:NAD+ oxidoreductase (EC 1.2.1.3, 1.1.1.70), encoded by k141_169840_2058_3320.
- H2O + NAD + Imidazole acetaldehyde <=> 2 H+ + NADH + 4-Imidazoleacetate in the cytosol. Imidazole acetaldehyde:NAD+ oxidoreductase (EC 1.2.1.3, 1.1.1.70), encoded by k141_169840_2058_3320. KEGG R04065; MetaNetX MNXR95745.
- H2O + NAD + 3alpha,7alpha-Dihydroxy-5beta-cholestan-26-al <=> 2 H+ + NADH + 3alpha,7alpha-Dihydroxy-5beta-cholestanate in the cytosol. 3alpha,7alpha-Dihydroxy-5beta-cholestan-26-al:NAD+ oxidoreductase (EC 1.2.1.3, 1.1.1.70), encoded by k141_169840_2058_3320. KEGG R04506; MetaNetX MNXR108934.
- H2O + NAD + 3,4-Dihydroxymandelaldehyde <=> 2 H+ + NADH + Dihydroxymandelic acid in the cytosol. 3,4-Dihydroxymandelaldehyde:NAD+ oxidoreductase (EC 1.2.1.3, 1.1.1.70), encoded by k141_169840_2058_3320. KEGG R04882; MetaNetX MNXR109188.
- H2O + NAD + 3-Methoxy-4-hydroxyphenylglycolaldehyde <=> 2 H+ + NADH + Vanillylmandelic acid in the cytosol. 3-Methoxy-4-hydroxyphenylglycolaldehyde:NAD+ oxidoreductase (EC 1.2.1.3, 1.1.1.70), encoded by k141_169840_2058_3320. KEGG R04891; MetaNetX MNXR109196.
- H2O + NAD + 5-Hydroxyindoleacetaldehyde <=> 2 H+ + NADH + 5-Hydroxyindoleacetate in the cytosol. 5-Hydroxyindoleacetaldehyde:NAD+ oxidoreductase (EC 1.2.1.3, 1.1.1.70), encoded by k141_169840_2058_3320. KEGG R04903; MetaNetX MNXR109205.
- H2O + NAD + N4-Acetylaminobutanal <=> 2 H+ + NADH + 4-Acetamidobutanoate in the cytosol. N4-Acetylaminobutanal:NAD+ oxidoreductase (EC 1.2.1.3, 1.1.1.70), encoded by k141_169840_2058_3320. KEGG R05050; MetaNetX MNXR101805.
- H2O + NAD + 2-Chloroethanal <=> 2 H+ + NADH + Chloroacetic acid in the cytosol. Chloroacetaldehyde:NAD+ oxidoreductase (EC 1.2.1.3, 1.1.1.70), encoded by k141_169840_2058_3320. KEGG R05286; MetaNetX MNXR109457.
- H2O + NAD + Perillaldehyde <=> 2 H+ + NADH + Perillic acid in the cytosol. Aldehyde:NAD+ oxidoreductase (EC 1.2.1.3, 1.1.1.70), encoded by k141_169840_2058_3320. KEGG R06366; MetaNetX MNXR110183.
- H2O + NAD + octanal <=> 2 H+ + NADH + octanoate in the cytosol. 1-octanal dehydrogenase (NAD+) (EC 1.2.1.3, 1.1.1.70), encoded by k141_169840_2058_3320. MetaNetX MNXR95760.
- H2O + NAD + 1-Octanal <=> 2 H+ + NADH + octanoate in the cytosol. fatty aldehyde dehydrogenase (EC 1.2.1.3, 1.1.1.70), encoded by k141_169840_2058_3320.
- H2O + Acetaldehyde + NADP => 2 H+ + Acetate + NADPH in the cytosol. aldehyde dehydrogenase, putative / antiquitin, putative (EC 1.2.1.3, 1.1.1.70), encoded by k141_169840_2058_3320.
- H2O + NAD + 3-Butyn-1-al <=> 2 H+ + NADH + 3-Butynoate in the cytosol. 3-Butyn-1-al:NAD+ oxidoreductase (EC 1.2.1.3, 1.1.1.70), encoded by k141_169840_2058_3320.
- H2O + NAD + 2-Oxopropanal => 2 H+ + Pyruvate + NADH in the cytosol. ALDEHYDE DEHYDROGENASE (EC 1.2.1.3, 1.1.1.70), encoded by k141_169840_2058_3320.